Chlamydomonas reinhardtii strain CC-503_GCF_000002595.2.seed (wupeng1998/PEAR): Lysine biosynthesis
Organism: Chlamydomonas reinhardtii
11 reactions and 7 genes.
The model file names no subsystems; reactions are grouped by the subsystem or pathway that their identifiers have in BiGG, VMH, KEGG or MetaCyc, so a group may be only a fragment of its pathway.

reaction | equation | compartment | EC | gene rule | PMID
rxn03087_c0: N-Succinyl-L-2,6-diaminoheptanedioate:2-oxoglutarate amino-transferase | 2-Oxoglutarate + N-Succinyl-L-2,6-diaminopimelate ⇌ L-Glutamate + N-Succinyl-L-2-amino-6-oxopimelate | cytosol | 2.6.1.17 | XP_042923873.1 | -
rxn01973_c0: N-Succinyl-LL-2,6-diaminoheptanedioate amidohydrolase | H2O + N-Succinyl-L-2,6-diaminopimelate ⇌ Succinate + LL-2,6-Diaminopimelate | cytosol | 3.5.1.18 | XP_042926829.1 | -
rxn01974_c0: LL-2,6-Diaminoheptanedioate 2-epimerase | LL-2,6-Diaminopimelate ⇌ meso-2,6-Diaminopimelate | cytosol | 5.1.1.7 | XP_001697794.2 | -
rxn02011_c0: UDP-N-acetylmuramoyl-L-alanyl-D-glutamate:(L)-meso-2,6-diaminoheptanedioate gamma-ligase (ADP-forming) | ATP + meso-2,6-Diaminopimelate + UDP-N-acetylmuramoyl-L-alanyl-D-glutamate → ADP + Phosphate + H+ + UDP-N-acetylmuramoyl-L-alanyl-D-gamma-glutamyl-meso-2-6-diaminopimelate | cytosol | 6.3.2.13 | XP_001696935.2 | -
rxn03164_c0: UDP-N-acetylmuramoyl-L-alanyl-D-glutamyl-meso-2,6-diaminoheptanedioate:D-alanyl-D-alanine ligase(ADP-forming) | ATP + Ala-Ala + UDP-N-acetylmuramoyl-L-alanyl-D-gamma-glutamyl-meso-2-6-diaminopimelate → ADP + Phosphate + H+ + UDP-N-acetylmuramoyl-L-alanyl-D-glutamyl-6-carboxy-L-lysyl-D-alanyl- D-alanine | cytosol | 6.3.2.10, 6.3.2.15 | - | -
rxn00313_c0: meso-2,6-diaminoheptanedioate carboxy-lyase (L-lysine-forming) | H+ + meso-2,6-Diaminopimelate → CO2 + L-Lysine | cytosol | 4.1.1.20 | XP_001690241.1 | -
rxn07441_c0: LL-2,6-diaminoheptanedioate:2-oxoglutarate aminotransferase | 2-Oxoglutarate + LL-2,6-Diaminopimelate → H2O + L-Glutamate + H+ + tetrahydrodipicolinate | cytosol | 2.6.1.83 | XP_001693061.1 | -
rxn03031_c0: Succinyl-CoA:2,3,4,5-tetrahydropyridine-2,6-dicarboxylate N-succinyltransferase | H2O + Succinyl-CoA + tetrahydrodipicolinate → CoA + N-Succinyl-L-2-amino-6-oxopimelate | cytosol | 2.3.1.117 | - | -
rxn40037_c0: L-aspartate-4-semialdehyde hydro-lyase [adding pyruvate and cyclizing; (2S,4S)-4-hydroxy-2,3,4,5-tetrahydrodipicolinate-forming] | Pyruvate + L-Aspartate4-semialdehyde ⇌ H2O + H+ + (2S,4S)-4-Hydroxy-2,3,4,5-tetrahydrodipicolinate | cytosol | 4.3.3.7 | XP_001699738.2 | -
rxn03012_c0: rxn03012 | L-2-Amino-6-oxopimelate → H2O + H+ + tetrahydrodipicolinate | cytosol | 3.5.99.- | - | -
rxn02929_c0: 2,3,4,5-Tetrahydrodipicolinate:NADP+ oxidoreductase | NADPH + H+ + Dihydrodipicolinate → NADP + tetrahydrodipicolinate | cytosol | 1.3.1.26 | - | -